One subsystem of 446043.0 (lanl/friendlyNets), a genome-scale metabolic model of uncultured Lachnospira sp.: 22 reactions and 19 genes.
The model file names no subsystems; reactions are grouped by the subsystem or pathway that their identifiers have in BiGG, VMH, KEGG or MetaCyc, so a group may be only a fragment of its pathway.

reaction | equation | compartment | EC | gene rule | PMID
N2-Acetyl-L-ornithine:2-oxoglutarate aminotransferase | 2-Oxoglutarate + N-Acetylornithine <=> 2-Acetamido-5-oxopentanoate + L-Glutamate | cytosol | 2.6.1.11 | SCI88074.1 | -
ATP:L-glutamate 5-phosphotransferase | L-Glutamate + ATP => L-Glutamyl 5-phosphate + ADP | cytosol | 2.7.2.11 | SCJ40690.1 | -
L-glutamate-5-semialdehyde:NADP+ 5-oxidoreductase (phosphorylating) | NADPH + H+ + L-Glutamyl 5-phosphate => L-Glutamate5-semialdehyde + NADP + Phosphate | cytosol | 1.2.1.41 | SCJ40737.1 | -
L-glutamate 5-semialdehyde dehydratase (spontaneous) | L-Glutamate5-semialdehyde => H2O + H+ + 1-Pyrroline-5-carboxylate | cytosol | - | - | -
L-Proline:NADP+ 5-oxidoreductase | NADP + L-Proline <=> 1-Pyrroline-5-carboxylate + NADPH + 2 H+ | cytosol | 1.5.1.2 | SCJ87955.1 | -
L-Proline:NAD+ 5-oxidoreductase | NAD + L-Proline <=> NADH + 2 H+ + 1-Pyrroline-5-carboxylate | cytosol | 1.5.1.2 | SCJ87955.1 | -
Acetyl-CoA:L-glutamate N-acetyltransferase | Acetyl-CoA + L-Glutamate => N-Acetyl-L-glutamate + CoA + H+ | cytosol | 2.3.1.1 | SCJ85259.1 or SCJ84141.1 or SCI87989.1 | -
N2-Acetyl-L-ornithine:L-glutamate N-acetyltransferase | N-Acetylornithine + L-Glutamate <=> Ornithine + N-Acetyl-L-glutamate | cytosol | 2.3.1.35 | SCI87989.1 | -
L-ornithine ammonia-lyase (cyclizing; L-proline-forming) | Ornithine => NH3 + L-Proline | cytosol | 4.3.1.12 | SCJ77538.1 | -
N2-Acetyl-L-ornithine amidohydrolase | H2O + N-Acetylornithine <=> Acetate + Ornithine | cytosol | 3.5.1.14, 3.5.1.16 | SCJ81620.1 | -
N-acetyl-L-citrulline amidohydrolase | N-Acetyl-L-citrulline + H2O <=> Acetate + Citrulline | cytosol | 3.5.1.16 | SCJ81620.1 | -
Carbamoyl-phosphate:L-ornithine carbamoyltransferase | Ornithine + Carbamoylphosphate => Phosphate + H+ + Citrulline | cytosol | 2.1.3.3 | SCJ32573.1 | -
ATP:N-acetyl-L-glutamate 5-phosphotransferase | ATP + N-Acetyl-L-glutamate <=> n-acetylglutamyl-phosphate + ADP | cytosol | 2.7.2.8 | SCI88031.1 | -
N-acetyl-L-glutamate-5-semialdehyde:NADP+ 5-oxidoreductase (phosphrylating) | NADPH + H+ + n-acetylglutamyl-phosphate => NADP + Phosphate + 2-Acetamido-5-oxopentanoate | cytosol | 1.2.1.38 | SCJ74958.1 | -
L-arginine carboxy-lyase (agmatine-forming) | L-Arginine + H+ => Agmatine + CO2 | cytosol | 4.1.1.19 | SCJ60419.1 | -
Agmatine iminohydrolase | H2O + Agmatine => NH3 + N-Carbamoylputrescine | cytosol | 3.5.3.12 | SCJ60493.1 | -
N-Carbamoylputrescine amidohydrolase | N-Carbamoylputrescine + H2O + 2 H+ => CO2 + NH3 + Putrescine | cytosol | 3.5.1.53 | SCJ60512.1 | -
carboxyspermidine:NADP+ oxidoreductase | NADPH + H+ + Putrescine + L-Aspartate4-semialdehyde <=> H2O + NADP + (2S)-2-amino-5-[(3-aminopropyl)amino]pentanoate | cytosol | 1.5.1.-, 1.5.1.43 | SCJ60458.1 | -
carboxyspermidine carboxy-lyase (spermidine-forming) | (2S)-2-amino-5-[(3-aminopropyl)amino]pentanoate + H+ => CO2 + Spermidine | cytosol | 4.1.1.-, 4.1.1.96 | SCJ60475.1 | -
L-Arginine amidinohydrolase | H2O + L-Arginine => Urea + Ornithine | cytosol | 3.5.3.1 | SCJ29657.1 | -
4-Aminobutyraldehyde:NAD+ oxidoreductase | 4-Aminobutanal + H2O + NADP => GABA + NADPH + 2 H+ | cytosol | 1.2.1.3 | SCJ73428.1 | -
4-aminobutanal:NAD+ 1-oxidoreductase | H2O + NAD + 4-Aminobutanal => NADH + 2 H+ + GABA | cytosol | 1.2.1.-, 1.2.1.19, 1.2.1.3 | SCJ73428.1 | -

Genes: SCJ40690.1, SCJ85259.1, SCJ84141.1, SCI87989.1, SCJ77538.1, SCI88074.1, SCJ60419.1, SCI88031.1, SCJ29657.1, SCJ87955.1, SCJ81620.1, SCJ60512.1, SCJ73428.1, SCJ40737.1, SCJ74958.1, SCJ60493.1, SCJ32573.1, SCJ60475.1, SCJ60458.1

Subsystem: Arginine and proline metabolism